# Lipopolysaccharide biosynthesis - Alteromonas mediterranea U4
KEGG pathway amal00540
Organism: Alteromonas mediterranea U4 (Prokaryotes > Bacteria > other Gammaproteobacteria > Alteromonas)
Projected from a reference pathway through KEGG orthologs, so not all of it need apply to this organism.
Class: Metabolism > Glycan biosynthesis and metabolism

Lipopolysaccharide (LPS) is the major component of the outer membrane of Gram-negative bacteria consisting of three domains: a hydrophobic anchor called lipid A, a non-repeating core oligosaccharide (OS) and a repetitive glycan polymer called O-antigen or O-polysaccharide (O-PS). The enzymes for the biosynthesis of lipid A are well conserved among Gram-negative bacterial species. The core OS connecting lipid A with O-antigen is divided into inner and outer parts. Five core types, K-12 and R1-R4, are identified in Escherichia coli, with the common inner part composed of Kdo (ketodeoxyoctulosonic acid) and Hep (heptose) residues and the outer part made of various sugar residues. O-antigen is the most variable part used for serotyping of pathogenic Escherichia coli, where about 170 types are known. All three domains are involved in toxicity, pathogenicity, antimicrobial resistance and other activities.

KDO2-lipid A biosynthesis, Raetz pathway, LpxL-LpxM type (module M00060, partly present)
1) UDP-N-acetyl-alpha-D-glucosamine => UDP-3-O-(3-hydroxytetradecanoyl)-N-acetylglucosamine. (3R)-3-Hydroxytetradecanoyl-[acyl-carrier protein] + UDP-N-acetyl-alpha-D-glucosamine <=> Acyl-carrier protein + UDP-3-O-(3-hydroxytetradecanoyl)-N-acetylglucosamine (R04567, EC 2.3.1.129). Catalysed by UDP-N-acetylglucosamine acyltransferase: I607_04650.
2) UDP-3-O-(3-hydroxytetradecanoyl)-N-acetylglucosamine => UDP-3-O-(3-hydroxytetradecanoyl)-D-glucosamine. UDP-3-O-(3-hydroxytetradecanoyl)-N-acetylglucosamine + H2O <=> UDP-3-O-(3-hydroxytetradecanoyl)-D-glucosamine + Acetate (R04587, EC 3.5.1.108). Catalysed by UDP-3-O-[3-hydroxymyristoyl] N-acetylglucosamine deacetylase: lpxC (I607_14370).
3) UDP-3-O-(3-hydroxytetradecanoyl)-D-glucosamine => UDP-2,3-bis(3-hydroxytetradecanoyl)glucosamine. UDP-3-O-(3-hydroxytetradecanoyl)-D-glucosamine + (3R)-3-Hydroxytetradecanoyl-[acyl-carrier protein] <=> UDP-2,3-bis(3-hydroxytetradecanoyl)glucosamine + Acyl-carrier protein (R04550, EC 2.3.1.191). Catalysed by UDP-3-O-[3-hydroxymyristoyl] glucosamine N-acyltransferase: I607_12595.
4) UDP-2,3-bis(3-hydroxytetradecanoyl)glucosamine => Lipid X. UDP-2,3-bis(3-hydroxytetradecanoyl)glucosamine + H2O <=> UMP + Lipid X (R04549, EC 3.6.1.54). Catalysed by UDP-2,3-diacylglucosamine hydrolase: I607_11805.
5) UDP-2,3-bis(3-hydroxytetradecanoyl)glucosamine + Lipid X => Lipid A disaccharide. UDP-2,3-bis(3-hydroxytetradecanoyl)glucosamine + Lipid X <=> UDP + Lipid A disaccharide (R04606, EC 2.4.1.182). Catalysed by lipid-A-disaccharide synthase: I607_04655.
6) Lipid A disaccharide => 2,3,2'3'-Tetrakis(3-hydroxytetradecanoyl)-D-glucosaminyl-1,6-beta-D-glucosamine 1,4'-bisphosphate. ATP + Lipid A disaccharide <=> ADP + 2,3,2'3'-Tetrakis(3-hydroxytetradecanoyl)-D-glucosaminyl-1,6-beta-D-glucosamine 1,4'-bisphosphate (R04657, EC 2.7.1.130). Catalysed by tetraacyldisaccharide 4'-kinase: I607_09060.
7) 2,3,2'3'-Tetrakis(3-hydroxytetradecanoyl)-D-glucosaminyl-1,6-beta-D-glucosamine 1,4'-bisphosphate => 3-Deoxy-D-manno-octulosonyl-lipid IV(A). 2,3,2'3'-Tetrakis(3-hydroxytetradecanoyl)-D-glucosaminyl-1,6-beta-D-glucosamine 1,4'-bisphosphate + CMP-3-deoxy-D-manno-octulosonate <=> 3-Deoxy-D-manno-octulosonyl-lipid IV(A) + CMP (R04658, EC 2.4.99.12). Catalysed by 3-deoxy-D-manno-octulosonic-acid transferase: I607_02040.
8) 3-Deoxy-D-manno-octulosonyl-lipid IV(A) => KDO2-lipid IVA. 3-Deoxy-D-manno-octulosonyl-lipid IV(A) + CMP-3-deoxy-D-manno-octulosonate <=> KDO2-lipid IVA + CMP (R05074, EC 2.4.99.13). Catalysed by 3-deoxy-D-manno-octulosonic-acid transferase: I607_02040.
9) KDO2-lipid IVA => Lauroyl-KDO2-lipid IV(A). Dodecanoyl-[acyl-carrier protein] + KDO2-lipid IVA <=> Lauroyl-KDO2-lipid IV(A) + Acyl-carrier protein (R05146, EC 2.3.1.241). Catalysed by Kdo2-lipid IVA lauroyltransferase/acyltransferase: I607_13440.
10) Lauroyl-KDO2-lipid IV(A) => KDO2-lipid A. Reaction R05075. No gene is listed for this step.

Further reactions
  1-Dephospho-KDO2-lipid A => 1-PEtN-KDO2-lipid A. Phosphatidylethanolamine + 1-Dephospho-KDO2-lipid A <=> Diacylglycerol + 1-PEtN-KDO2-lipid A (R12202, EC 2.7.8.43). Catalysed by lipid A ethanolaminephosphotransferase: I607_01645.
  Lipid IVB => Deacyl-lipid IVB. Lipid IVB + H2O <=> Deacyl-lipid IVB + (R)-3-Hydroxymyristic acid (R12198, EC 3.1.1.-). Catalysed by lipid A 3-O-deacylase: I607_00160.
  2,3,2'3'-Tetrakis(3-hydroxytetradecanoyl)-D-glucosaminyl-1,6-beta-D-glucosamine 1,4'-bisphosphate => Deacyl-lipid IVA. 2,3,2'3'-Tetrakis(3-hydroxytetradecanoyl)-D-glucosaminyl-1,6-beta-D-glucosamine 1,4'-bisphosphate + H2O <=> Deacyl-lipid IVA + (R)-3-Hydroxymyristic acid (R12199, EC 3.1.1.-). Catalysed by lipid A 3-O-deacylase: I607_00160.
  3-Deoxy-D-manno-octulosonyl-lipid IV(A) => 4-O-Phospho-alpha-Kdo-(2->6)-lipid IVA. 3-Deoxy-D-manno-octulosonyl-lipid IV(A) + ATP <=> 4-O-Phospho-alpha-Kdo-(2->6)-lipid IVA + ADP (R09767, EC 2.7.1.166). Catalysed by 3-deoxy-D-manno-octulosonic acid kinase: I607_00275.
  KDO2-lipid A => KDO2-lipid A 1-(2-aminoethyl diphosphate). Phosphatidylethanolamine + KDO2-lipid A <=> Diacylglycerol + KDO2-lipid A 1-(2-aminoethyl diphosphate) (R11555, EC 2.7.8.43). Catalysed by lipid A ethanolaminephosphotransferase: I607_01645.
  KDO2-lipid A 1-(2-aminoethyl diphosphate) => KDO2-lipid A 1,4'-bis(2-aminoethyl diphosphate). Phosphatidylethanolamine + KDO2-lipid A 1-(2-aminoethyl diphosphate) <=> Diacylglycerol + KDO2-lipid A 1,4'-bis(2-aminoethyl diphosphate) (R11557, EC 2.7.8.43). Catalysed by lipid A ethanolaminephosphotransferase: I607_01645.
  Octadecanoyl-[acyl-carrier protein] + H. pylori KDO2-lipid IVA <=> Stearoyl-KDO2-lipid IVA + Acyl-carrier protein (R12193, EC 2.3.1.-). Catalysed by Kdo2-lipid IVA lauroyltransferase/acyltransferase: I607_13440.
  3-Deoxy-D-manno-octulosonyl-lipid IV(A) + CMP-3-deoxy-D-manno-octulosonate <=> Di[3-deoxy-D-manno-octulosonyl]-lipid IV(A) + CMP (R06285, EC 2.4.99.13). Catalysed by 3-deoxy-D-manno-octulosonic-acid transferase: I607_02040.

Other genes on the map
  I607_02035: lipopolysaccharide heptosyltransferase-1 [K02841; EC 2.4.99.23]
  I607_07520: hypothetical protein
